A KEGG organism pathway
Organism: Elizabethkingia anophelis JM-87 (Prokaryotes > Bacteria > Bacteroidota > Elizabethkingia)
The steps and any description are KEGG's general ones. This genome's genes are matched to them by orthology.

Genes
* BBD30_08215: 5-formyltetrahydrofolate cyclo-ligase [K01934; EC 6.3.3.2]
* BBD30_09640: dihydrofolate reductase [K00287; EC 1.5.1.3]
* glyA (BBD30_10080): serine hydroxymethyltransferase [K00600; EC 2.1.2.1]
* BBD30_03500: thymidylate synthase [K00560; EC 2.1.1.45]
* BBD30_08670: 5-methyltetrahydrofolate--homocysteine methyltransferase [K00548; EC 2.1.1.13]
* BBD30_08680: methionine synthase [K00548; EC 2.1.1.13]

The pathway described above: Folate transport and metabolism - Elizabethkingia anophelis JM-87
KEGG pathway een04981
Class: Organismal Systems > Digestive system
